One subsystem of AGORA2 Escherichia coli KTE78, a genome-scale metabolic model of Escherichia coli KTE78, version 2.01: 24 reactions and 22 genes.

1. S-Adenosyl-L-methionine:zymosterol C-methyltransferase
   S-Adenosyl-L-methionine + zymosterol ⇌ S-Adenosyl-L-homocysteine + Fecosterol + H+  (cytosol)
   Genes: WP_000816232.1 or A1US_RS06395

2. S-Adenosyl-L-methionine: Cycloartenol Methyltransferase
   S-Adenosyl-L-methionine + Cycloartenol ⇌ 24-Methylenecycloartanol + S-Adenosyl-L-homocysteine + H+  (cytosol)
   Genes: WP_000816232.1 or A1US_RS06395

3. S-Adenosyl-L-methionine:cytochrome-c-L-lysine N6-methyltransferase
   Protein N6,N6-dimethyl-L-lysine + S-Adenosyl-L-methionine ⇌ Protein N6,N6,N6-trimethyl-L-lysine + S-Adenosyl-L-homocysteine  (cytosol)
   Genes: A1US_RS09075

4. S-Adenosyl-L-methionine:calmodulin-L-lysine N6-methyltransferase
   S-Adenosyl-L-methionine + Calmodulin L-lysine ⇌ S-Adenosyl-L-homocysteine + Calmodulin N6-methyl-L-lysine + H+  (cytosol)
   Genes: A1US_RS09075

5. S-adenosyl-L-methionine:16-methoxy-2,3-dihydro-3-hydroxytabersonine N-methyltransferase
   16-Methoxy-2,3-dihydro-3-hydroxytabersonine + S-Adenosyl-L-methionine ⇌ S-Adenosyl-L-homocysteine + Deacetoxyvindoline + H+  (cytosol)
   Genes: WP_000805471.1 or A1US_RS19375

6. S-Adenosyl-L-methionine:5,7,4-trihydroxyflavone 4-O-methyltransferase
   S-Adenosyl-L-methionine + Apigenin ⇌ Acacetin + S-Adenosyl-L-homocysteine + H+  (cytosol)
   Genes: WP_000098886.1 or A1US_RS11985

7. hydroxycinnamoyl-CoA:anthocyanidin 3,5-diglucoside 5-O-glucoside-6-O-hydroxycinnamoyltransferase
   Caffeoyl-CoA + Pelargonidin 3,5-di-beta-D-glucoside ⇌ CoA + H+ + Pelargonidin 3-glucoside 5-caffeoylglucoside  (cytosol)
   Genes: A1US_RS01410

8. hydroxycinnamoyl-CoA:anthocyanidin 3,5-diglucoside 5-O-glucoside-6-O-hydroxycinnamoyltransferase
   Caffeoyl-CoA + Delphinidin 3,5-diglucoside ⇌ CoA + Delphinidin 3-glucoside 5-caffoyl-glucoside + H+  (cytosol)
   Genes: A1US_RS01410

9. hydroxycinnamoyl-CoA:anthocyanidin 3,5-diglucoside 5-O-glucoside-6-O-hydroxycinnamoyltransferase
   4-coumaroyl-CoA(4-) + Pelargonidin 3,5-di-beta-D-glucoside ⇌ Pelargonidin 3-O-beta-D-glucoside 5-O-(6-coumaroyl-beta-D-glucoside) + CoA  (cytosol)
   Genes: A1US_RS01410

10. hydroxycinnamoyl-CoA:anthocyanidin 3,5-diglucoside 5-O-glucoside-6-O-hydroxycinnamoyltransferase
   4-coumaroyl-CoA(4-) + Delphinidin 3,5-diglucoside ⇌ Delphinidin 3-O-beta-D-glucoside 5-O-(6-coumaroyl-beta-D-glucoside) + CoA  (cytosol)
   Genes: A1US_RS01410

11. hydroxycinnamoyl-CoA:anthocyanidin 3,5-diglucoside 5-O-glucoside-6-O-hydroxycinnamoyltransferase
   Caffeoyl-CoA + Cyanin ⇌ Cyanidin 3-glucoside 5-caffeoylglucoside + CoA + H+  (cytosol)
   Genes: A1US_RS01410

12. hydroxycinnamoyl-CoA:anthocyanidin 3,5-diglucoside 5-O-glucoside-6-O-hydroxycinnamoyltransferase
   4-coumaroyl-CoA(4-) + Cyanin ⇌ Cyanidin 3-O-beta-D-glucoside 5-O-(6-coumaroyl-beta-D-glucoside) + CoA  (cytosol)
   Genes: A1US_RS01410

13. Kievitone-hydrate hydro-lyase
   Kievitone hydrate ⇌ H2O + Kievitone  (cytosol)
   Genes: A1US_RS13645

14. 4-Methylumbelliferyl-acetate acylhydrolase
   4-Methylumbelliferyl acetate + H2O ⇌ Acetate + H+ + Hymecromone  (cytosol)
   Genes: A1US_RS17600 or WP_000801813.1

15. Malonyl-CoA:anthranilate N-malonyltransferase
   anthranilate + Malonyl-CoA ⇌ CoA + N-Malonylanthranilate  (cytosol)
   Genes: WP_001186656.1 or A1US_RS19230

16. (R)-mandelate:NAD+ 2-oxidoreductase
   NAD+ + (R)-Mandelate ⇌ Benzoylformate + H+ + NADH  (cytosol)
   Genes: WP_000799956.1 or WP_001289165.1 or A1US_RS03165

17. quercetin:oxygen 2,3-oxidoreductase (decyclizing)
   O2 + Quercetin ⇌ 2-Protocatechoylphloroglucinolcarboxylate + carbon monoxide  (cytosol)
   Genes: WP_000639821.1

18. (R)-(+)-Citronellal:NAD+ Oxidoreductase
   H2O + NAD+ + (R)-(+)-Citronellal ⇌ Citronellate + 2 H+ + NADH  (cytosol)
   Genes: WP_000799956.1 or WP_001289165.1 or A1US_RS03165

19. (S)-(-)-Citronellal:NAD+ Oxidoreductase
   H2O + NAD+ + (S)-3,7-Dimethyloct-6-enal ⇌ Citronellate + 2 H+ + NADH  (cytosol)
   Genes: A1US_RS03165 or WP_000799956.1 or WP_001289165.1

20. UDPglucose:trans-cinnamate beta-D-glucosyltransferase
   trans-Cinnamate + UDPglucose ⇌ trans-Cinnamoyl beta-D-glucoside + UDP  (cytosol)
   Genes: WP_001064026.1

21. thiomorpholine-3-carboxylate:NADP+ 5,6-oxidoreductase
   NADP+ + Thiomorpholine 3-carboxylate ⇌ 3,4-Dehydrothiomorpholine-3-carboxylate + H+ + NADPH  (cytosol)
   Genes: WP_001028095.1 or A1US_RS15435

22. thiomorpholine-3-carboxylate:NAD+ 5,6-oxidoreductase
   NAD+ + Thiomorpholine 3-carboxylate ⇌ 3,4-Dehydrothiomorpholine-3-carboxylate + H+ + NADH  (cytosol)
   Genes: WP_001028095.1 or A1US_RS15435

23. violaxanthin-neoxanthin isomerase (epoxide-opening)
   Violaxanthin ⇌ Neoxanthin  (cytosol)
   Genes: A1US_RS20050 or A1US_RS16365

24. violaxanthin-neoxanthin isomerase (epoxide-opening)
   9-cis-Neoxanthin ⇌ 9-cis-Violaxanthin  (cytosol)
   Genes: A1US_RS20050 or A1US_RS16365

Subsystem: Flavonoid, isoflavonoid, and polyphenol metabolism